Cardiolipin Biosynthesis CL(20:5(5Z,8Z,11Z,14Z,17Z)/18:1(9Z)/16:1(9Z)/20:5(5Z,8Z,11Z,14Z,17Z)) (SMP0700162)

Organism: Rattus norvegicus
Category: Metabolite Pathway / Metabolic

Summary
Cardiolipin (CL) is an important component of the inner mitochondrial membrane where it constitutes about 20% of the total lipid composition. It is essential for the optimal function of numerous enzymes that are involved in mitochondrial energy metabolism (Wikipedia). Cardiolipin biosynthesis occurs mainly in the mitochondria, but there also exists an alternative synthesis route for CDP-diacylglycerol that takes place in the endoplasmic reticulum. This second route may supplement this pathway. All membrane-localized enzymes are coloured dark green in the image. First, dihydroxyacetone phosphate (or glycerone phosphate) from glycolysis is used by the cytosolic enzyme glycerol-3-phosphate dehydrogenase [NAD(+)] to synthesize sn-glycerol 3-phosphate. Second, the mitochondrial outer membrane enzyme glycerol-3-phosphate acyltransferase esterifies an acyl-group to the sn-1 position of sn-glycerol 3-phosphate to form 1-acyl-sn-glycerol 3-phosphate (lysophosphatidic acid or LPA). Third, the enzyme 1-acyl-sn-glycerol-3-phosphate acyltransferase converts LPA into phosphatidic acid (PA or 1,2-diacyl-sn-glycerol 3-phosphate) by esterifying an acyl-group to the sn-2 position of the glycerol backbone. PA is then transferred to the inner mitochondrial membrane to continue cardiolipin synthesis. Fourth, magnesium-dependent phosphatidate cytidylyltransferase catalyzes the conversion of PA into CDP-diacylglycerol. Fifth, CDP-diacylglycerol--glycerol-3-phosphate 3-phosphatidyltransferase synthesizes phosphatidylglycerophosphate (PGP). Sixth, phosphatidylglycerophosphatase and protein-tyrosine phosphatase dephosphorylates PGP to form phosphatidylglycerol (PG). Last, cardiolipin synthase catalyzes the synthesis of cardiolipin by transferring a phosphatidyl group from a second CDP-diacylglycerol to PG. It requires a divalent metal cation cofactor.

References
PMID 15057822, PMID 22673903, PMID 15489334, PMID 15632090